Organism: Mus musculus
Category: Metabolite Pathway / Metabolic
Propagated by homology from SMP0041254

Summary:
A triglyceride (TG, triacylglycerol, TAG, or triacylglyceride) is an ester derived from glycerol and three fatty acids. Triglycerides are the main constituents of body fat in humans and other animals, as well as vegetable fat. They are also present in the blood to enable the bidirectional transference of adipose fat and blood glucose from the liver, and are a major component of human skin oils (Wikipedia). De novo biosynthesis of triglycerides is also known as the phosphatidic acid pathway, and it is mainly associated with the liver and adipose tissue. All membrane-localized enzymes are coloured dark green in the image. First, dihydroxyacetone phosphate (or glycerone phosphate) from glycolysis is used by the cytosolic enzyme glycerol-3-phosphate dehydrogenase [NAD(+)] to synthesize sn-glycerol 3-phosphate. Second, the mitochondrial outer membrane enzyme glycerol-3-phosphate acyltransferase esterifies an acyl-group to the sn-1 position of sn-glycerol 3-phosphate to form 1-acyl-sn-glycerol 3-phosphate (lysophosphatidic acid or LPA). The next three steps are localized to the endoplasmic reticulum membrane. The enzyme 1-acyl-sn-glycerol-3-phosphate acyltransferase converts LPA into phosphatidic acid (1,2-diacyl-sn-glycerol 3-phosphate) by esterifying an acyl-group to the sn-2 position of the glycerol backbone. Next, magnesium-dependent phosphatidate phosphatase catalyzes the conversion of phosphatidic acid into diacylglycerol. Last, the enzyme diacylglycerol O-acyltransferase synthesizes triacylglycerol from diacylglycerol and a fatty acyl-CoA.

Reactions and transport:
1. NADH + Dihydroxyacetone phosphate + Hydrogen Ion => NAD + Glycerol 3-phosphate; enzyme: Glycerol-3-phosphate dehydrogenase [NAD(+)], cytoplasmic (Gpd1)
2. Isoheneicosanoyl-CoA + Glycerol 3-phosphate => Coenzyme A + LPA(i-21:0/0:0); enzyme: Glycerol-3-phosphate acyltransferase 1, mitochondrial (Gpam)
3. Transport: LPA(i-21:0/0:0) [Mitochondrial Outer Membrane] => LPA(i-21:0/0:0) [Endoplasmic Reticulum Membrane]
4. Isododecanoyl-CoA + LPA(i-21:0/0:0) => Coenzyme A + PA(i-21:0/i-12:0); enzyme: 1-acyl-sn-glycerol-3-phosphate acyltransferase beta (Agpat2)
5. Water + PA(i-21:0/i-12:0) => DG(i-21:0/i-12:0/0:0) + Phosphate; enzyme: Phosphatidate phosphatase LPIN1 (Lpin1)
6. DG(i-21:0/i-12:0/0:0) + Isooctadecanoyl-CoA => Coenzyme A + TG(i-21:0/i-12:0/i-18:0); enzyme: Diacylglycerol O-acyltransferase 1 (Dgat1)

Linked pathways:
Glycolysis via Dihydroxyacetone phosphate

Proteins:
Diacylglycerol O-acyltransferase 1 (Dgat1, Q9Z2A7); Glycerol-3-phosphate acyltransferase 1, mitochondrial (Gpam, Q61586); Phosphatidate phosphatase LPIN1 (Lpin1, Q91ZP3); 1-acyl-sn-glycerol-3-phosphate acyltransferase beta (Agpat2, Q8K3K7); Glycerol-3-phosphate dehydrogenase [NAD(+)], cytoplasmic (Gpd1, P13707)

Metabolites:
Coenzyme A; DG(i-21:0/i-12:0/0:0); Dihydroxyacetone phosphate; Glycerol 3-phosphate; Hydrogen Ion; Isododecanoyl-CoA; Isoheneicosanoyl-CoA; Isooctadecanoyl-CoA; LPA(i-21:0/0:0); NAD; NADH; PA(i-21:0/i-12:0); Phosphate; TG(i-21:0/i-12:0/i-18:0); Water

References:
PMID 8944226, PMID 3027100, PMID 3755721, PMID 3015943, PMID 11792863, PMID 11138012, PMID 16141072

Pathway: De Novo Triacylglycerol Biosynthesis TG(i-21:0/i-12:0/i-18:0) (SMP0104119, PW105159)